# Two-component system - Microbulbifer sp. YPW1
KEGG pathway micy02020
Organism: Microbulbifer sp. YPW1 (Prokaryotes > Bacteria > other Gammaproteobacteria > Microbulbifer)
Genes are placed on KEGG's reference pathway by orthology. The organism may not use every step.
Only part of this genome's gene assignments is listed here.
Class: Environmental Information Processing > Signal transduction

Two-component signal transduction systems enable bacteria to sense, respond, and adapt to changes in their environment or in their intracellular state. Each two-component system consists of a sensor protein-histidine kinase (HK) and a response regulator (RR). In the prototypical two-component pathway, the sensor HK phosphorylates its own conserved His residue in response to a signal(s) in the environment. Subsequently, the phosphoryl group of HK is transferred onto a specific Asp residue on the RR. The activated RR can then effect changes in cellular physiology, often by regulating gene expression. Two-component pathways thus often enable cells to sense and respond to stimuli by inducing changes in transcription.

Interactions and regulation (reference wiring, genes placed by orthology)
* Key: -> activation, -| inhibition, => induced expression, =| repressed expression, --- binding, -+- dissociation, ..> indirect effect, -/- lost interaction, ... state change.
* Orthophosphate is linked to phoR (relation type not given)
* phoR -> phoB (phosphorylation)
* narL => narH; narI
* Magnesium cation is linked to HUW35_18490 [phoQ] (relation type not given)
* Polymyxin B is linked to HUW35_18490 [phoQ] (relation type not given)
* Nitrogen is linked to glnL (relation type not given)
* glnL -> glnG (phosphorylation)

Genes
* narH (HUW35_02175): nitrate reductase / nitrite oxidoreductase, beta subunit [K00371; EC 1.7.5.1, 1.7.99.-]
* narI (HUW35_02165): nitrate reductase gamma subunit [K00374; EC 1.7.5.1, 1.7.99.-]
* ccoN (HUW35_12455): cytochrome c oxidase cbb3-type subunit I [K00404; EC 7.1.1.9]
* ccoO (HUW35_12460): cytochrome c oxidase cbb3-type subunit II [K00405]
* ccoP (HUW35_12470): cytochrome c oxidase cbb3-type subunit III [K00406]
* HUW35_12465: cbb3-type cytochrome c oxidase subunit 3 [K00407]
* petA (HUW35_01155): ubiquinol-cytochrome c reductase iron-sulfur subunit [K00411; EC 7.1.1.8]
* cydX (HUW35_13015): cytochrome bd-I ubiquinol oxidase subunit X [K00424; EC 7.1.1.7]
* cydB (HUW35_13020): cytochrome d ubiquinol oxidase subunit II [K00426; EC 7.1.1.7]
* HUW35_01120: acetyl-CoA C-acyltransferase [K00626; EC 2.3.1.9]
* HUW35_18175: [protein-PII] uridylyltransferase [K00990; EC 2.7.7.59]
* HUW35_12150: glycoside hydrolase family 9 protein [K01179; EC 3.2.1.4]
* dnaA (HUW35_06505): chromosomal replication initiator protein [K02313]
* pilG (HUW35_05495): twitching motility two-component system response regulator PilG [K02657]
* pilH (HUW35_05490): twitching motility two-component system response regulator PilH [K02658]
* HUW35_10310: sigma-54-dependent Fis family transcriptional regulator [K02667]
* csrA (HUW35_12370): carbon storage regulator [K03563]
* msrP (HUW35_02990): methionine sulfoxide reductase catalytic subunit [K07147; EC 1.8.-.-]
* phoR (HUW35_06920): two-component system, OmpR family, phosphate regulon sensor histidine kinase PhoR [K07636; EC 2.7.13.3]
* HUW35_18490: histidine kinase [K07637; EC 2.7.13.3]
* phoB (HUW35_06925): two-component system, OmpR family, phosphate regulon response regulator PhoB [K07657]
* narL (HUW35_02230): two-component system, NarL family, nitrate/nitrite response regulator NarL [K07684]
* glnL (HUW35_07465): two-component system, NtrC family, nitrogen regulation sensor histidine kinase GlnL [K07708; EC 2.7.13.3]
* glnG (HUW35_07470): two-component system, NtrC family, nitrogen regulation response regulator GlnG [K07712]
* HUW35_05675: response regulator transcription factor [K08083]
* HUW35_06775: TRAP transporter substrate-binding protein [K11688]
* HUW35_08285: TRAP transporter substrate-binding protein [K11688]
* msrQ (HUW35_02985): methionine sulfoxide reductase heme-binding subunit [K17247]
* HUW35_13795: STAS domain-containing protein [K20978]
